Fructose and mannose metabolism in Prevotella intermedia ATCC 25611
Subsystem of AGORA2 Prevotella intermedia ATCC 25611, a genome-scale metabolic model of Prevotella intermedia ATCC 25611, version 2.01. It holds 10 reactions and 12 genes.
Reactions are grouped by the subsystem they have in other AGORA2 strains.

reaction | equation | compartment | EC | gene rule | PMID
D-Fructose 1-Phosphate D-Glyceraldehyde-3-Phosphate-Lyase | D-Fructose 1-phosphate <-> Dihydroxyacetone phosphate + D-Glyceraldehyde | cytoplasm | 4.1.2.13 | g.207239.CDS.1654 | -
Triokinase | ATP + D-Glyceraldehyde -> ADP + Glyceraldehyde 3-phosphate + H+ | cytoplasm | 2.7.1.28 | g.207239.CDS.532 | -
GDP-L-Fucose Synthase | GDP-4-dehydro-6-deoxy-alpha-D-mannose(2-) + H+ + NADPH -> GDP-L-fucose(2-) + NADP+ | cytoplasm | 1.1.1.271 | g.207239.CDS.81 | -
Hexokinase (D-Mannose:ATP) | ATP + D-Mannose -> ADP + H+ + D-Mannose 6-phosphate | cytoplasm | 2.7.1.1, 2.7.1.7 | - | -
Mannose-6-Phosphate Isomerase | D-Mannose 6-phosphate <-> D-Fructose 6-phosphate | cytoplasm | 5.3.1.8 | g.207239.CDS.405 | -
UTP:D-Fructose-6-Phosphate 1-Phosphotransferase | D-Fructose 6-phosphate + UTP -> D-Fructose 1,6-bisphosphate + H+ + UDP | cytoplasm | - | g.207239.CDS.1160 or g.207239.CDS.1416 | -
Phosphomannomutase | D-Mannose 1-phosphate <-> D-Mannose 6-phosphate | cytoplasm | 5.4.2.8 | g.207239.CDS.1862 or g.207239.CDS.446 | -
Mannose-1-Phosphate Guanylyltransferase (GDP) | GDP + H+ + D-Mannose 1-phosphate -> GDP-alpha-D-mannose(2-) + phosphate | cytoplasm | 2.7.7.22 | g.207239.CDS.1977 or g.207239.CDS.2080 or g.207239.CDS.1977 or g.207239.CDS.2080 | -
xylose isomerase | D-glucose <-> D-Fructose | cytoplasm | 5.3.1.5 | g.207239.CDS.592 | -
Hexokinase (D-Fructose:ATP) | ATP + D-Fructose -> ADP + D-Fructose 6-phosphate + H+ | cytoplasm | 2.7.1.1, 2.7.1.4 | g.207239.CDS.1478 | -